One carbon pool by folate - Streptomyces sp. S8
KEGG pathway strx00670
Organism: Streptomyces sp. S8 (Prokaryotes > Bacteria > Actinomycetota > Streptomyces)
The steps and any description are KEGG's general ones. This genome's genes are matched to them by orthology.
Only part of this genome's gene assignments is listed here.
Class: Metabolism > Metabolism of cofactors and vitamins

## Reactions
- 10-Formyltetrahydrofolate => Tetrahydrofolate. 10-Formyltetrahydrofolate + H2O <=> Formate + Tetrahydrofolate (R00944, EC 3.5.1.10). Catalysed by formyltetrahydrofolate deformylase: purU (A6E92_12745).
- 10-Formyltetrahydrofolate <=> Tetrahydrofolate. 10-Formyltetrahydrofolate + 1-(5'-Phosphoribosyl)-5-amino-4-imidazolecarboxamide <=> Tetrahydrofolate + 1-(5'-Phosphoribosyl)-5-formamido-4-imidazolecarboxamide (R04560, EC 2.1.2.3). Catalysed by phosphoribosylaminoimidazolecarboxamide formyltransferase / IMP cyclohydrolase: purH (A6E92_11180).
